PWY-8440 in an organism or community that the file does not name
Subsystem of B_thetaiotaomicron_VPI5482 (cumbof/muODE), a genome-scale metabolic model of an organism or community that the file does not name. It holds 17 reactions and 7 genes.

- Phosphate + Adenosine <-> Adenine + Ribose 1-phosphate in the cytosol. Adenosine:phosphate alpha-D-ribosyltransferase (EC 2.4.2.1), encoded by NC_004663_1_1929 or NC_004663_1_4502.
- Phosphate + Deoxyadenosine <-> Adenine + deoxyribose-1-phosphate in the cytosol. Deoxyadenosine:orthophosphate ribosyltransferase (EC 2.4.2.1), encoded by NC_004663_1_1929 or NC_004663_1_4502.
- Phosphate + Deoxyguanosine <-> Guanine + deoxyribose-1-phosphate in the cytosol. Deoxyguanosine:orthophosphate ribosyltransferase (EC 2.4.2.1), encoded by NC_004663_1_1929 or NC_004663_1_4502.
- Phosphate + Guanosine <-> Ribose 1-phosphate + Guanine in the cytosol. guanosine:phosphate alpha-D-ribosyltransferase (EC 2.4.2.1), encoded by NC_004663_1_1929 or NC_004663_1_4502.
- Phosphate + Inosine <-> Ribose 1-phosphate + HYXN in the cytosol. inosine:phosphate alpha-D-ribosyltransferase (EC 2.4.2.1), encoded by NC_004663_1_1929 or NC_004663_1_4502.
- Phosphate + Deoxyinosine <-> HYXN + deoxyribose-1-phosphate in the cytosol. Deoxyinosine:orthophosphate ribosyltransferase (EC 2.4.2.1), encoded by NC_004663_1_1929 or NC_004663_1_4502.
- Phosphate + Deoxyuridine <-> Uracil + deoxyribose-1-phosphate in the cytosol. deoxyuridine:orthophosphate 2-deoxy-D-ribosyltransferase (EC 2.4.2.1), encoded by NC_004663_1_1929 or NC_004663_1_4502.
- Phosphate + Nebularine <-> Ribose 1-phosphate + Purine in the cytosol. purine-nucleoside:phosphate ribosyltransferase (EC 2.4.2.1), encoded by NC_004663_1_1929 or NC_004663_1_4502.
- NAD + 1,2-Ethanediol <-> H+ + NADH + Glycolaldehyde in the cytosol. 1,2-Ethanediol:NAD+ oxidoreductase (EC 1.1.1.77), encoded by NC_004663_1_3869.
- NAD + 1,2-Propanediol <-> H+ + NADH + L-Lactaldehyde in the cytosol. Propane-1,2-diol:NAD+ oxidoreductase (EC 1.1.1.77), encoded by NC_004663_1_3869.
- L-Fuculose1-phosphate <-> Glycerone-phosphate + L-Lactaldehyde in the cytosol. L-Fuculose-1-phosphate lactaldehyde-lyase (EC 4.1.2.17), encoded by NC_004663_1_1308 or NC_004663_1_1311 or NC_004663_1_3709.
- NAD + (2S)-propane-1,2-diol <-> H+ + NADH + L-Lactaldehyde in the cytosol. (S)-Propane-1,2-diol:NAD+ oxidoreductase (EC 1.1.1.77), encoded by NC_004663_1_3869.
- Phosphate + N-Ribosylnicotinamide -> H+ + Ribose 1-phosphate + Nicotinamide in the cytosol. N-Ribosylnicotinamide:orthophosphate ribosyltransferase (EC 2.4.2.1), encoded by NC_004663_1_1929 or NC_004663_1_4502.
- Phosphate + Nicotinate D-ribonucleoside -> H+ + Ribose 1-phosphate + Niacin in the cytosol. Nicotinate D-ribonucleoside:orthophosphate ribosyltransferase (EC 2.4.2.1), encoded by NC_004663_1_1929 or NC_004663_1_4502.
- Phosphate + Xanthosine -> Ribose 1-phosphate + XAN in the cytosol. Xanthosine:orthophosphate ribosyltransferase (EC 2.4.2.1), encoded by NC_004663_1_1929 or NC_004663_1_4502.
- NAD + (R)-1,2-Propanediol <-> H+ + NADH + D-Lactaldehyde in the cytosol. (R)-Propane-1,2-diol:NAD+ oxidoreductase (EC 1.1.1.77), encoded by NC_004663_1_3869.
- Ribose 1,5-bisphosphate <-> 2 H+ + D-Ribulose 1,5-bisphosphate in the cytosol. ribose 1,5-bisphosphate isomerase (EC 5.3.1.29), encoded by NC_004663_1_2466.

Genes: NC_004663_1_1929, NC_004663_1_4502, NC_004663_1_3869, NC_004663_1_1308, NC_004663_1_1311, NC_004663_1_3709, NC_004663_1_2466